Results_151006_Aerobic_0.25_iMM904_NADcorrected_1127_FTHFLm_Rintala_Aerobic_g_m_n_c (tlawrence3/Tasmanian-Devil): Alternate Carbon Metabolism
Organism: Saccharomyces cerevisiae S288C
11 reactions and 14 genes.
The model file names no subsystems; reactions are grouped by the subsystem or pathway that their identifiers have in BiGG, VMH, KEGG or MetaCyc, so a group may be only a fragment of its pathway.

1. Aldehyde dehydrogenase (acetaldehyde, NADP) (R_ALDD2y), EC 1.2.1.-, 1.2.1.4, 1.2.1.5
   Acetaldehyde -> Acetate  (cytosol)
   Genes: ALD6

2. Glucosamine-6-phosphate deaminase (R_G6PDA), EC 3.5.99.6
   D Glucosamine 6 phosphate -> D Fructose 6 phosphate  (cytosol)

3. Glycogen  starch  synthase (R_GLYGS)
   UDPglucose -> 1 4 alpha D Glucosyl n + UMP  (cytosol)
   Genes: (GLG1 and GSY1) or (GLG2 and GSY1) or (GLG1 and GSY2) or (GLG2 and GSY2)

4. 1 4 alpha glucan branching enzyme (R_GBEZ)
   1 4 alpha D Glucosyl n -> Glycogen  (cytosol)
   Genes: GLC3

5. Glucan 1 4 alpha glucosidase (R_GLCGSD)
   Glycogen -> D_Glucose  (cytosol)
   Genes: GDB1

6. Hexokinase (D-fructose:ATP) (R_HEX7), EC 2.7.1.1, 2.7.1.4
   D_Fructose -> D Fructose 6 phosphate  (cytosol)
   Genes: HXK1 or HXK2

7. Lactaldehyde dehydrogenase (R_LCADi), EC 1.2.1.22
   L_Lactaldehyde -> L_Lactate  (cytosol)

8. Phosphoglucomutase (R_PGMT), EC 5.4.2.2, 5.4.2.5, 5.4.2.8
   D Glucose 1 phosphate <-> D Glucose 6 phosphate  (cytosol)
   Genes: PGM1 or PGM2

9. Phosphopentomutase (R_PPM), EC 5.4.2, 5.4.2.2, 5.4.2.7
   alpha D Ribose 1 phosphate <-> alpha D Ribose 5 phosphate  (cytosol)
   Genes: PGM1 or PGM2

10. Glycerol-3-phosphatase (R_G3PT), EC 3.1.3.2, 3.1.3.21
   Glycerol 3 phosphate -> Glycerol  (cytosol)
   Genes: GPP2 or GPP1

11. Glycerol kinase (R_GLYK), EC 2.7.1.30
   Glycerol -> Glycerol 3 phosphate  (cytosol)
   Genes: GUT1

Genes: ALD6, GPP2, GPP1, GLC3, GDB1, GLG1, GSY1, GLG2, GSY2, GUT1, HXK1, HXK2, PGM1, PGM2